One subsystem of PlantCoreMetabolism v1.3.0 (ljs1002/Cannell-et-al-Marchantia-carbon-conversion-efficiency), a genome-scale metabolic model of an organism or community that the file does not name: 12 reactions.

1. HOMOCYSMETB12-RXN:5-methyltetrahydrofolate--homocysteine S-methyltransferase, EC 2.1.1.13
   5-METHYL-THF + HOMO-CYS → Tetrahydrofolate + L-Methionine  (plastid)

2. FORMATETHFLIG-RXN:Formate--tetrahydrofolate ligase, EC 6.3.4.3
   Formate [plastid] + 0.1 aATP [plastid] + Tetrahydrofolate [plastid] + 0.9 ATP [plastid] + 0.4 H+ [plastid] → 0.8 ADP [plastid] + 0.2 aADP [plastid] + 10-FORMYL-THF [plastid] + 0.3 aPi [cytoplasm] + 0.7 Pi [cytoplasm]

3. GLYOHMETRANS-RXN:NIL, EC 2.1.2.1
   L-Serine + Tetrahydrofolate ⇌ H2O + METHYLENE-THF + Glycine  (plastid)

4. HOMOCYSMETB12-RXN:5-methyltetrahydrofolate--homocysteine S-methyltransferase, EC 2.1.1.13
   HOMO-CYS + 5-METHYL-THF → L-Methionine + Tetrahydrofolate  (cytoplasm)

5. GLYOHMETRANS-RXN:NIL, EC 2.1.2.1
   Tetrahydrofolate + L-Serine ⇌ H2O + METHYLENE-THF + Glycine  (cytoplasm)

6. 1.5.1.20-RXN:Methylenetetrahydrofolate reductase (NADPH)
   NADH + METHYLENE-THF + H+ → 5-METHYL-THF + NAD  (cytoplasm)

7. METHYLENETHFDEHYDROG-NADP-RXN:Methylenetetrahydrofolate dehydrogenase (NADP+), EC 1.5.1.5
   NADP + METHYLENE-THF → NADPH + 5-10-METHENYL-THF  (cytoplasm)

8. METHENYLTHFCYCLOHYDRO-RXN:Methenyltetrahydrofolate cyclohydrolase, EC 3.5.4.9
   H2O + 5-10-METHENYL-THF → 10-FORMYL-THF + H+  (cytoplasm)

9. DIHYDROFOLATEREDUCT-RXN:Dihydrofolate reductase, EC 1.5.1.3
   NADPH + H+ + Dihydrofolate → Tetrahydrofolate + NADP  (mitochondrion)

10. GLYOHMETRANS-RXN:NIL, EC 2.1.2.1
   Tetrahydrofolate + L-Serine ⇌ Glycine + H2O + METHYLENE-THF  (mitochondrion)

11. GCVMULTI-RXN:NIL
   NAD + Tetrahydrofolate + Glycine → CARBON-DIOXIDE + NH3 + NADH + METHYLENE-THF  (mitochondrion)

12. THYMIDYLATESYN-RXN:Thymidylate synthase, EC 2.1.1.45
   METHYLENE-THF + dUMP → dTMP + Dihydrofolate  (mitochondrion)

Subsystem: formylTHF biosynthesis II